Path2Models BMID000000141341: Pentose phosphate pathway
Organism: Bordetella parapertussis (strain 12822 / ATCC BAA-587 / NCTC 13253)
17 reactions and 28 genes.
The model assigns no subsystems; reactions are grouped by the KEGG pathway of their KEGG reaction, so a group may be only a fragment of its pathway. Arrows are two-way because the pipeline did not curate directions.

reaction | equation | compartment | EC | gene rule | PMID
D-fructose-1,6-bisphosphate D-glyceraldehyde-3-phosphate-lyase (glycerone-phosphate-forming) | D-fructofuranose 1,6-bisphosphate(4-) <-> D-glyceraldehyde 3-phosphate + glycerone phosphate | intracellular | 4.1.2.13 | BPP1192 or MetaCyc_BPP3523_MONOMER or MetaCyc_BPP1650_MONOMER or MetaCyc_BPP1802_MONOMER or MetaCyc_BPP0081_MONOMER or MetaCyc_BPP2135_MONOMER or MetaCyc_BPP2555_MONOMER or MetaCyc_BPP1192_MONOMER | -
Sedoheptulose-7-phosphate:D-glyceraldehyde-3-phosphate glycolaldehyde transferase | sedoheptulose 7-phosphate(2-) + D-glyceraldehyde 3-phosphate <-> D-xylulose 5-phosphate(2-) + D-ribose 5-phosphate | intracellular | 2.2.1.1 | BPP1164 or MetaCyc_BPP1164_MONOMER | -
ATP:D-ribose-5-phosphate diphosphotransferase | H(+) + AMP + 5-phosphoribosyl diphosphate <-> ATP + D-ribose 5-phosphate | intracellular | 2.7.6.1 | BPP0817 or MetaCyc_BPP0817_MONOMER | -
D-ribose-5-phosphate aldose-ketose-isomerase | D-ribulose 5-phosphate(2-) <-> D-ribose 5-phosphate | intracellular | 5.3.1.20, 5.3.1.6 | BPP1700 or MetaCyc_BPP1700_MONOMER | -
D-Ribose 1,5-phosphomutase | alpha-D-ribose 1-phosphate(2-) <-> D-ribose 5-phosphate | intracellular | 5.4.2.2, 5.4.2.7 | BPP0800 | -
D-Ribulose-5-phosphate 3-epimerase | D-xylulose 5-phosphate(2-) <-> D-ribulose 5-phosphate(2-) | intracellular | 5.1.3.1 | BPP4154 or MetaCyc_BPP4154_MONOMER | -
D-Fructose 6-phosphate:D-glyceraldehyde-3-phosphate glycolaldehyde transferase | D-xylulose 5-phosphate(2-) + D-erythrose 4-phosphate(2-) <-> D-glyceraldehyde 3-phosphate + beta-D-fructofuranose 6-phosphate(2-) | intracellular | 2.2.1.1 | BPP1164 or MetaCyc_BPP1164_MONOMER | -
sedoheptulose-7-phosphate:D-glyceraldehyde-3-phosphate glyceronetransferase | D-erythrose 4-phosphate(2-) + beta-D-fructofuranose 6-phosphate(2-) <-> sedoheptulose 7-phosphate(2-) + D-glyceraldehyde 3-phosphate | intracellular | 2.2.1.2 | BPP1228 or MetaCyc_BPP1228_MONOMER | -
D-Fructose-1,6-bisphosphate 1-phosphohydrolase | H2O + D-fructofuranose 1,6-bisphosphate(4-) <-> beta-D-fructofuranose 6-phosphate(2-) + phosphate | intracellular | 3.1.3.11 | BPP2482 or MetaCyc_BPP2482_MONOMER | -
alpha-D-Glucose 6-phosphate ketol-isomerase | beta-D-fructofuranose 6-phosphate(2-) <-> alpha-D-glucose 6-phosphate(2-) | intracellular | 5.3.1.9 | BPP0799 or BPP2350 or MetaCyc_BPP2350_MONOMER or MetaCyc_BPP0799_MONOMER | -
alpha-D-Glucose 6-phosphate ketol-isomerase | alpha-D-glucose 6-phosphate(2-) <-> beta-D-glucose 6-phosphate(2-) | intracellular | 5.1.3.15, 5.3.1.9 | BPP0799 or BPP2350 | -
ATP:D-fructose-6-phosphate 1-phosphotransferase | H(+) + D-fructofuranose 1,6-bisphosphate(4-) + ADP <-> ATP + beta-D-fructofuranose 6-phosphate(2-) | intracellular | 2.7.1.11 | BPP2482 | -
ADP:D-fructose-6-phosphate 1-phosphotransferase | H(+) + AMP + D-fructofuranose 1,6-bisphosphate(4-) <-> ADP + beta-D-fructofuranose 6-phosphate(2-) | intracellular | 2.7.1.146 | BPP2482 | -
ATP:(R)-glycerate 2-phosphotransferase | H(+) + 2-phospho-D-glycerate + ADP <-> D-glycerate + ATP | intracellular | 2.7.1.165, 2.7.1.31 | - | -
ATP:D-Gluconate 6-phosphotransferase | H(+) + 6-phosphonatooxy-D-gluconate + ADP <-> ATP + D-gluconate | intracellular | 2.7.1.12 | MetaCyc_BPP3969_MONOMER | -
D-Gluconate:(acceptor) 2-oxidoreductase | H(+) + D-gluconate + FAD <-> H(+) + FADH2 + 2-dehydro-D-gluconate | intracellular | 1.1.99.3 | BPP2079 or BPP2080 | -
D-gluconate:NADP+ 2-oxidoreductase | H(+) + 2-dehydro-D-gluconate + NADPH <-> D-gluconate + NADP(+) | intracellular | 1.1.1.215 | BPP2079 or BPP2080 | -

Genes: BPP1192, MetaCyc_BPP3523_MONOMER, MetaCyc_BPP1650_MONOMER, MetaCyc_BPP1802_MONOMER, MetaCyc_BPP0081_MONOMER, MetaCyc_BPP2135_MONOMER, MetaCyc_BPP2555_MONOMER, MetaCyc_BPP1192_MONOMER, BPP2482, MetaCyc_BPP2482_MONOMER, BPP0799, BPP2350, MetaCyc_BPP2350_MONOMER, MetaCyc_BPP0799_MONOMER, BPP0817, MetaCyc_BPP0817_MONOMER, BPP1164, MetaCyc_BPP1164_MONOMER, BPP1700, MetaCyc_BPP1700_MONOMER, BPP4154, MetaCyc_BPP4154_MONOMER, BPP2079, BPP2080, BPP1228, MetaCyc_BPP1228_MONOMER, BPP0800, MetaCyc_BPP3969_MONOMER